Organism: Bos taurus
Category: Metabolite Pathway / Metabolic
Propagated by homology from SMP0019240

Description
A triglyceride (TG, triacylglycerol, TAG, or triacylglyceride) is an ester derived from glycerol and three fatty acids. Triglycerides are the main constituents of body fat in humans and other animals, as well as vegetable fat. They are also present in the blood to enable the bidirectional transference of adipose fat and blood glucose from the liver, and are a major component of human skin oils. (Wikipedia) De novo biosynthesis of triglycerides is also known as the phosphatidic acid pathway, and it is mainly associated with the liver and adipose tissue. All membrane-localized enzymes are coloured dark green in the image. First, dihydroxyacetone phosphate (or glycerone phosphate) from glycolysis is used by the cytosolic enzyme glycerol-3-phosphate dehydrogenase [NAD(+)] to synthesize sn-glycerol 3-phosphate. Second, the mitochondrial outer membrane enzyme glycerol-3-phosphate acyltransferase esterifies an acyl-group to the sn-1 position of sn-glycerol 3-phosphate to form 1-acyl-sn-glycerol 3-phosphate (lysophosphatidic acid or LPA). The next three steps are localized to the endoplasmic reticulum membrane. The enzyme 1-acyl-sn-glycerol-3-phosphate acyltransferase converts LPA into phosphatidic acid (1,2-diacyl-sn-glycerol 3-phosphate) by esterifying an acyl-group to the sn-2 position of the glycerol backbone. Next, magnesium-dependent phosphatidate phosphatase catalyzes the conversion of phosphatidic acid into diacylglycerol. Last, the enzyme diacylglycerol O-acyltransferase synthesizes triacylglycerol from diacylglycerol and a fatty acyl-CoA.

Reactions among these elements
1. Dihydroxyacetone phosphate + NADH => Glycerol 3-phosphate + NAD; enzyme: Glycerol-3-phosphate dehydrogenase [NAD(+)], cytoplasmic (GPD1)
2. Eicosanoyl-CoA + Glycerol 3-phosphate => Coenzyme A + LysoPA(20:0/0:0); enzyme: Glycerol-3-phosphate acyltransferase (GNPAT)
3. LysoPA(20:0/0:0) + γ-Linolenoyl-CoA => Coenzyme A + PA(20:0/18:3(6Z,9Z,12Z)); enzyme: 1-Acyl-sn-glycerol-3-phosphate acyltransferase
4. PA(20:0/18:3(6Z,9Z,12Z)) + Water => DG(20:0/18:3(6Z,9Z,12Z)/0:0) + Phosphate; enzyme: Phosphatidate phosphatase
5. DG(20:0/18:3(6Z,9Z,12Z)/0:0) + Docosadienoyl-CoA => TG(20:0/18:3(6Z,9Z,12Z)/22:2(13Z,16Z)) + Coenzyme A; enzyme: Diacylglycerol O-acyltransferase

Proteins
Glycerol-3-phosphate dehydrogenase [NAD(+)], cytoplasmic (GPD1, Q5EA88)

Metabolites
Coenzyme A; DG(20:0/18:3(6Z,9Z,12Z)/0:0); Dihydroxyacetone phosphate; Docosadienoyl-CoA; Eicosanoyl-CoA; Glycerol 3-phosphate; Hydrogen Ion; LysoPA(20:0/0:0); NAD; NADH; PA(20:0/18:3(6Z,9Z,12Z)); Phosphate; TG(20:0/18:3(6Z,9Z,12Z)/22:2(13Z,16Z)); Water; γ-Linolenoyl-CoA

References
PMID 16305752, PMID 16276094, PMID 11860120, PMID 19393038, PMID 11827942, PMID 12077321

Pathway: De Novo Triacylglycerol Biosynthesis TG(20:0/18:3(6Z,9Z,12Z)/22:2(13Z,16Z)) (SMP0152868, PW154537)